One subsystem of ModelinRefCondition_lac_D (SystemsBioinformatics/cbmpy), a genome-scale metabolic model of an organism or community that the file does not name: 10 reactions.
The model file names no subsystems; reactions are grouped by the subsystem or pathway that their identifiers have in BiGG, VMH, KEGG or MetaCyc, so a group may be only a fragment of its pathway.

1. UDP-6-sulfo-6-deoxyglucose sulfohydrolase, EC 3.13.1.1
   H+ + UDPglucose + Sulfite → H2O + UDP-6-sulfoquinovose  (cytosol)

2. sulfoquinovosyltransferase  (n-C18_2)
   H2O + 1,2-Diacyl-sn-glycerol (dioctadec-9-12-dienoyl, n-C18_2) + UDP-6-sulfoquinovose → H+ + UDP + Sulfoquinovosyldiacylglycerol (n-C18_2)  (cytosol)

3. sulfoquinovosyltransferase  (n-C18_0)
   H2O + 1,2-Diacyl-sn-glycerol (dioctadecanoyl, n-C18_0) + UDP-6-sulfoquinovose → H+ + UDP + Sulfoquinovosyldiacylglycerol (n-C18_0)  (cytosol)

4. sulfoquinovosyltransferase  (n-C18_1)
   H2O + 1,2-Diacyl-sn-glycerol (dioctadec-9-enoyl, n-C18_1) + UDP-6-sulfoquinovose → H+ + UDP + Sulfoquinovosyldiacylglycerol (n-C18_1)  (cytosol)

5. sulfoquinovosyltransferase  (n-C18_4)
   H2O + 1,2-Diacyl-sn-glycerol (dioctadec-6-9-12-15-tetraenoyl, n-C18_4) + UDP-6-sulfoquinovose → H+ + UDP + Sulfoquinovosyldiacylglycerol (n-C18_4)  (cytosol)

6. sulfoquinovosyltransferase  (n-C18_3)
   H2O + 1,2-Diacyl-sn-glycerol (dioctadec-9-12-15-trienoyl, n-C18_3) + UDP-6-sulfoquinovose → H+ + UDP + Sulfoquinovosyldiacylglycerol (n-C18_3)  (cytosol)

7. sulfoquinovosyltransferase  (n-C16_1)
   H2O + 1,2-Diacyl-sn-glycerol (dihexadec-9-enoyl, n-C16_1) + UDP-6-sulfoquinovose → H+ + UDP + Sulfoquinovosyldiacylglycerol (n-C16_1)  (cytosol)

8. sulfoquinovosyltransferase  (n-C16_0)
   H2O + 1,2-Diacyl-sn-glycerol (dihexadecanoyl, n-C16_0) + UDP-6-sulfoquinovose → H+ + UDP + Sulfoquinovosyldiacylglycerol (n-C16_0)  (cytosol)

9. sulfoquinovosyltransferase  (n-C18_1)
   H2O + 1,2-Diacyl-sn-glycerol (dioctadec-11-enoyl, n-C18_1) + UDP-6-sulfoquinovose → H+ + UDP + Sulfoquinovosyldiacylglycerol (n-C18_1)  (cytosol)

10. sulfoquinovosyltransferase  (n-C18_3)
   H2O + 1,2-Diacyl-sn-glycerol (dioctadec-6-9-12-trienoyl, n-C18_3) + UDP-6-sulfoquinovose → H+ + UDP + Sulfoquinovosyldiacylglycerol (n-C18_3)  (cytosol)

Subsystem: Sulfolipid Biosynthesis